Fatty acid degradation in Lactobacillus rhamnosus (strain Lc 705)
Subsystem of Path2Models BMID000000141617, a genome-scale metabolic model of Lactobacillus rhamnosus (strain Lc 705). It holds 3 reactions and 7 genes.
The model assigns no subsystems; reactions are grouped by the KEGG pathway of their KEGG reaction, so a group may be only a fragment of its pathway. Arrows are two-way because the pipeline did not curate directions.

reaction | equation | compartment | EC | gene rule | PMID
butanoyl-CoA:acetyl-CoA C-butanoyltransferase | CoA + 3-oxohexanoyl-CoA <-> acetyl-CoA(4-) + butanoyl-CoA | intracellular | 2.3.1.155, 2.3.1.16, 2.3.1.9 | LC705_01822 | -
Acetyl-CoA:acetyl-CoA C-acetyltransferase | CoA + acetoacetyl-CoA(4-) <-> 2 acetyl-CoA(4-) | intracellular | 2.3.1.16, 2.3.1.9 | LC705_01822 | -
primary_alcohol:NAD+ oxidoreductase | H(+) + NADH(2-) + aldehyde <-> NAD(+) + a primary alcohol | intracellular | 1.1.1.1, 1.1.1.71 | LC705_00751 or MetaCyc_GHIC_1400_MONOMER or MetaCyc_GHIC_1834_MONOMER or MetaCyc_GHIC_1836_MONOMER or MetaCyc_GHIC_2818_MONOMER or MetaCyc_GHIC_2899_MONOMER | -